MetaCyc:Calvin-Benson-Bassham cycle in Arabidopsis thaliana
Subsystem of Model Exported from COBRA Toolbox (emilpaulitz/PCM), a genome-scale metabolic model of Arabidopsis thaliana. It holds 10 reactions and 39 genes.

1. D-Fructose-1,6-bisphosphate 1-phosphohydrolase (R00762), EC 3.1.3.11
   H2O, water + Fructose 1,6-bisphosphate => Orthophosphate + 2 H+, proton + D-Fructose 6-phosphate  (chloroplast)
   Genes: KIW84_034367 or lcl_JAMSHJ010000003.1_prot_KAI5429751.1_6141

2. D-glyceraldehyde-3-phosphate:NADP+ oxidoreductase (phosphorylating) (R01063), EC 1.2.1.13, 1.2.1.59
   NADPH + H+, proton + 3-Phospho-D-glyceroyl phosphate => NADP+ + Orthophosphate + Glyceraldehyde 3-phosphate  (chloroplast)
   Genes: ((lcl_JAMSHJ010000003.1_prot_KAI5427879.1_4269 or lcl_JAMSHJ010000003.1_prot_KAI5427880.1_4270) and (lcl_JAMSHJ010000005.1_prot_KAI5402625.1_418 or lcl_JAMSHJ010000005.1_prot_KAI5402626.1_420)) or ((lcl_JAMSHJ010000005.1_prot_KAI5402625.1_418 or lcl_JAMSHJ010000005.1_prot_KAI5402626.1_420) and (lcl_JAMSHJ010000003.1_prot_KAI5427879.1_4269 or lcl_JAMSHJ010000003.1_prot_KAI5427880.1_4270))

3. D-glyceraldehyde-3-phosphate aldose-ketose-isomerase (R01015), EC 5.3.1.1
   Glyceraldehyde 3-phosphate <=> Dihydroxyacetone phosphate  (chloroplast)
   Genes: KIW84_031555 or lcl_JAMSHJ010000003.1_prot_KAI5425780.1_2170

4. D-fructose-1,6-bisphosphate D-glyceraldehyde-3-phosphate-lyase (glycerone-phosphate-forming) (R01068), EC 4.1.2.13
   Fructose 1,6-bisphosphate <=> 4 H+, proton + Dihydroxyacetone phosphate + Glyceraldehyde 3-phosphate  (chloroplast)
   Genes: KIW84_065976 or KIW84_074187 or KIW84_074188 or lcl_JAMSHJ010000006.1_prot_KAI5401327.1_8680 or lcl_JAMSHJ010000007.1_prot_KAI5388394.1_5990 or lcl_JAMSHJ010000007.1_prot_KAI5388395.1_5992 or lcl_JAMSHJ010000007.1_prot_KAI5388396.1_5991

5. D-Fructose 6-phosphate:D-glyceraldehyde-3-phosphate glycolaldehyde transferase (R01067), EC 2.2.1.1
   D-Fructose 6-phosphate + Glyceraldehyde 3-phosphate <=> 2 H+, proton + Xylulose 5-phosphate + Erythrose 4-phosphate  (chloroplast)
   Genes: KIW84_066448 or KIW84_076434 or lcl_JAMSHJ010000006.1_prot_KAI5401987.1_9340 or lcl_JAMSHJ010000007.1_prot_KAI5391616.1_9212

6. D-Ribulose-5-phosphate 3-epimerase (R01529), EC 5.1.3.1
   Ribulose 5-phosphate <=> Xylulose 5-phosphate  (chloroplast)
   Genes: KIW84_041640 or lcl_JAMSHJ010000004.1_prot_KAI5416689.1_2365

7. sedoheptulose 1,7-bisphosphate D-glyceraldehyde-3-phosphate-lyase (R01829), EC 4.1.2.13
   Sedoheptulose 1,7-bisphosphate <=> Dihydroxyacetone phosphate + Erythrose 4-phosphate  (chloroplast)
   Genes: KIW84_065976 or KIW84_074187 or KIW84_074188 or lcl_JAMSHJ010000006.1_prot_KAI5401327.1_8680 or lcl_JAMSHJ010000007.1_prot_KAI5388394.1_5990 or lcl_JAMSHJ010000007.1_prot_KAI5388395.1_5992 or lcl_JAMSHJ010000007.1_prot_KAI5388396.1_5991

8. Ru5P kinase (Ru5PK_h), EC 2.7.1.19
   Adenosine 5-triphosphate + Ribulose 5-phosphate => Adenosine 5-diphosphate + H+, proton + Ribulose 1,5-bisphosphate  (chloroplast)
   Genes: KIW84_024088 or lcl_JAMSHJ010000002.1_prot_KAI5438205.1_5700

9. ATP:3-phospho-D-glycerate 1-phosphotransferase (R01512), EC 2.7.2.3
   Adenosine 5-triphosphate + 3-Phosphoglycerate <=> Adenosine 5-diphosphate + 3-Phospho-D-glyceroyl phosphate  (chloroplast)
   Genes: KIW84_010283 or lcl_JAMSHJ010000001.1_prot_KAI5440752.1_428 or lcl_JAMSHJ010000001.1_prot_KAI5440753.1_429 or lcl_JAMSHJ010000001.1_prot_KAI5440754.1_430

10. RuBisCO (RBC_h), EC 4.1.1.39
   H2O, water + CO2, carbon dioxide + Ribulose 1,5-bisphosphate => 2 H+, proton + 2 3-Phosphoglycerate + rubisco carboxylation/oxygenation constraint  (chloroplast)
   Genes: ((lcl_JAMSHJ010000001.1_prot_KAI5448375.1_8052 or lcl_JAMSHJ010000001.1_prot_KAI5448376.1_8051 or lcl_JAMSHJ010000002.1_prot_KAI5436181.1_3676 or lcl_JAMSHJ010000002.1_prot_KAI5438038.1_5533 or lcl_JAMSHJ010000003.1_prot_KAI5430483.1_6873 or lcl_JAMSHJ010000004.1_prot_KAI5421743.1_7419 or lcl_JAMSHJ010000004.1_prot_KAI5421757.1_7433 or rbcL_GeneID:9073048_ribulose) and RBCS1A [At1g67090]) or ((lcl_JAMSHJ010000001.1_prot_KAI5448375.1_8052 or lcl_JAMSHJ010000001.1_prot_KAI5448376.1_8051 or lcl_JAMSHJ010000002.1_prot_KAI5436181.1_3676 or lcl_JAMSHJ010000002.1_prot_KAI5438038.1_5533 or lcl_JAMSHJ010000003.1_prot_KAI5430483.1_6873 or lcl_JAMSHJ010000004.1_prot_KAI5421743.1_7419 or lcl_JAMSHJ010000004.1_prot_KAI5421757.1_7433 or rbcL_GeneID:9073048_ribulose) and RBCS3B [At5g38410]) or ((lcl_JAMSHJ010000001.1_prot_KAI5448375.1_8052 or lcl_JAMSHJ010000001.1_prot_KAI5448376.1_8051 or lcl_JAMSHJ010000002.1_prot_KAI5436181.1_3676 or lcl_JAMSHJ010000002.1_prot_KAI5438038.1_5533 or lcl_JAMSHJ010000003.1_prot_KAI5430483.1_6873 or lcl_JAMSHJ010000004.1_prot_KAI5421743.1_7419 or lcl_JAMSHJ010000004.1_prot_KAI5421757.1_7433 or rbcL_GeneID:9073048_ribulose) and RBCS2B [At5g38420]) or ((lcl_JAMSHJ010000001.1_prot_KAI5448375.1_8052 or lcl_JAMSHJ010000001.1_prot_KAI5448376.1_8051 or lcl_JAMSHJ010000002.1_prot_KAI5436181.1_3676 or lcl_JAMSHJ010000002.1_prot_KAI5438038.1_5533 or lcl_JAMSHJ010000003.1_prot_KAI5430483.1_6873 or lcl_JAMSHJ010000004.1_prot_KAI5421743.1_7419 or lcl_JAMSHJ010000004.1_prot_KAI5421757.1_7433 or rbcL_GeneID:9073048_ribulose) and RBCS1B [At5g38430])

Genes: KIW84_034367, lcl_JAMSHJ010000003.1_prot_KAI5429751.1_6141, KIW84_031555, lcl_JAMSHJ010000003.1_prot_KAI5425780.1_2170, lcl_JAMSHJ010000003.1_prot_KAI5427879.1_4269, lcl_JAMSHJ010000003.1_prot_KAI5427880.1_4270, lcl_JAMSHJ010000005.1_prot_KAI5402625.1_418, lcl_JAMSHJ010000005.1_prot_KAI5402626.1_420, KIW84_066448, KIW84_076434, lcl_JAMSHJ010000006.1_prot_KAI5401987.1_9340, lcl_JAMSHJ010000007.1_prot_KAI5391616.1_9212, KIW84_065976, KIW84_074187, KIW84_074188, lcl_JAMSHJ010000006.1_prot_KAI5401327.1_8680, lcl_JAMSHJ010000007.1_prot_KAI5388394.1_5990, lcl_JAMSHJ010000007.1_prot_KAI5388395.1_5992, lcl_JAMSHJ010000007.1_prot_KAI5388396.1_5991, KIW84_010283, lcl_JAMSHJ010000001.1_prot_KAI5440752.1_428, lcl_JAMSHJ010000001.1_prot_KAI5440753.1_429, lcl_JAMSHJ010000001.1_prot_KAI5440754.1_430, KIW84_041640, lcl_JAMSHJ010000004.1_prot_KAI5416689.1_2365, lcl_JAMSHJ010000001.1_prot_KAI5448375.1_8052, lcl_JAMSHJ010000001.1_prot_KAI5448376.1_8051, lcl_JAMSHJ010000002.1_prot_KAI5436181.1_3676, lcl_JAMSHJ010000002.1_prot_KAI5438038.1_5533, lcl_JAMSHJ010000003.1_prot_KAI5430483.1_6873, lcl_JAMSHJ010000004.1_prot_KAI5421743.1_7419, lcl_JAMSHJ010000004.1_prot_KAI5421757.1_7433, rbcL_GeneID:9073048_ribulose, RBCS1A, RBCS3B, RBCS2B, RBCS1B, KIW84_024088, lcl_JAMSHJ010000002.1_prot_KAI5438205.1_5700